Tryptophan metabolism in Ruminococcus flavefaciens ATCC 19208
Subsystem of AGORA 1.03 Ruminococcus flavefaciens ATCC 19208, a genome-scale metabolic model of Ruminococcus flavefaciens ATCC 19208. It holds 8 reactions and 7 genes.

- chorismate + L-glutamine → anthranilate + L-glutamate(1-) + H+ + pyruvate in the cytosol. anthranilate synthase (EC 4.1.3.27), encoded by g.210295.CDS.2224 and g.210295.CDS.2634.
- anthranilate + 5-Phospho-alpha-D-ribose 1-diphosphate → Diphosphate + N-(5-Phospho-D-ribosyl)anthranilate in the cytosol. anthranilate phosphoribosyltransferase (EC 2.4.2.18), encoded by g.210295.CDS.2151.
- N-(5-Phospho-D-ribosyl)anthranilate ⇌ 1-(2-Carboxyphenylamino)-1-deoxy-D-ribulose 5-phosphate in the cytosol. phosphoribosylanthranilate isomerase (EC 5.3.1.24), encoded by g.210295.CDS.2552.
- 1-(2-Carboxyphenylamino)-1-deoxy-D-ribulose 5-phosphate + H+ → C-(3-Indolyl)-glycerol 3-phosphate + CO2 + H2O in the cytosol. indole-3-glycerol-phosphate synthase (EC 4.1.1.48), encoded by g.210295.CDS.2729.
- C-(3-Indolyl)-glycerol 3-phosphate + L-serine → Glyceraldehyde 3-phosphate + H2O + L-tryptophan in the cytosol. tryptophan synthase (indoleglycerol phosphate) (EC 4.2.1.20), encoded by g.210295.CDS.2791 and g.210295.CDS.2095.
- C-(3-Indolyl)-glycerol 3-phosphate → Glyceraldehyde 3-phosphate + Indole in the cytosol. tryptophan synthase (indoleglycerol phosphate) (EC 4.1.2.8, 4.2.1.20), encoded by g.210295.CDS.2791 and g.210295.CDS.2095.
- Indole + L-serine → H2O + L-tryptophan in the cytosol. tryptophan synthase (indole) (EC 4.2.1.122, 4.2.1.20), encoded by g.210295.CDS.2095 and g.210295.CDS.2791.
- chorismate + Ammonium → anthranilate + H2O + H+ + pyruvate in the cytosol. anthranilate synthase 2 (EC 4.1.3.27), encoded by g.210295.CDS.2634 and g.210295.CDS.2224.